AGORA2 Rhodococcus erythropolis PR4: CoA synthesis
Organism: Rhodococcus erythropolis PR4
12 reactions and 14 genes.

1. acyl-carrier protein synthase, EC 2.7.8.7
   apoprotein + CoA → acyl carrier protein + H+ + adenosine 3,5-bismonophosphate(4-)  (cytosol)
   Genes: (g.461.peg.3238 or g.461.peg.4982) or g.461.peg.501

2. ATP:Pantothenate 4-Phosphotransferase, EC 2.7.1.33
   ATP + pantetheine ⇌ ADP + H+ + Pantetheine 4-phosphate  (cytosol)
   Genes: 234621.6.1082_9.peg or 234621.6.4795_7.peg

3. Phosphopantetheine Adenylyltransferase (Ec 2.7.7.3)
   ATP + H+ + Pantetheine 4-phosphate → Dephospho-CoA + Diphosphate  (cytosol)
   Genes: 234621.6.1600_16.peg or 234621.6.2933_15.peg

4. Dephospho Coenzyme A Kinase, EC 2.7.1.24
   ATP + Dephospho-CoA → ADP + CoA + H+  (cytosol)
   Genes: 234621.6.3817_12.peg

5. 2 dehydropantoate formaldehyde lyase 3 methyl 2 oxobutanoate forming
   2-Dehydropantoate ⇌ 3-methyl-2-oxobutanoate + formaldehyde  (cytosol)
   Genes: g.461.peg.4397

6. 3-methyl-2-oxobutanoate hydroxymethyltransferase, EC 2.1.2.11
   3-methyl-2-oxobutanoate + H2O + 5,10-Methylenetetrahydrofolate → 2-Dehydropantoate + 5,6,7,8-Tetrahydrofolate  (cytosol)
   Genes: 234621.6.4168.peg

7. 2 dehydropantoate 2 reductase, EC 1.1.1.169
   2-Dehydropantoate + H+ + NADPH ⇌ NADP+ + (R)-Pantoate  (cytosol)
   Genes: g.461.peg.2559

8. pantothenate synthase, EC 6.3.2.1
   beta-alanine + ATP + (R)-Pantoate → AMP + H+ + (R)-Pantothenate + Diphosphate  (cytosol)
   Genes: 234621.6.1080.peg

9. Pantothenate Kinase, EC 2.7.1.33
   ATP + (R)-Pantothenate → D-4-Phosphopantothenate + ADP + H+  (cytosol)
   Genes: 234621.6.1082_9.peg or 234621.6.4795_7.peg

10. Phosphopantothenate-Cysteine Ligase, EC 6.3.2.-, 6.3.2.5
   D-4-Phosphopantothenate + ATP + L-cysteine → N-((R)-4-Phosphopantothenoyl)-L-cysteine + AMP + H+ + Diphosphate  (cytosol)
   Genes: 234621.6.peg.3511

11. Phosphopantothenoylcysteine Decarboxylase, EC 4.1.1.36
   N-((R)-4-Phosphopantothenoyl)-L-cysteine + H+ → CO2 + Pantetheine 4-phosphate  (cytosol)
   Genes: 234621.6.3511.peg

12. (R)-4-Phosphopantothenate:L-Cysteine Ligase Ec:6.3.2.5
   D-4-Phosphopantothenate + CTP + L-cysteine → N-((R)-4-Phosphopantothenoyl)-L-cysteine + CMP + H+ + Diphosphate  (cytosol)
   Genes: 234621.6.3511.peg